reconB (resendislab/Modeling_Heterogeneity_Cancer_Metabolism_MICOM): Glycerophospholipid metabolism
Organism: Homo sapiens
13 reactions and 25 genes.

reaction | equation | compartment | EC | gene rule | PMID
CDIPTr: phosphatidylinositol synthase (Homo sapiens) | CDP-diacylglycerol(2-) + myo-inositol <=> H+ + CMP(2-) + 1-phosphatidyl-1D-myo-inositol(1-) | cytoplasm | 2.7.8.11 | CDIPT | 2425833
DAGK_hs: Diacylglycerol phosphate kinase (homo sapiens) | ATP(4-) + diglyceride <=> ADP(3-) + H+ + phosphatidate(2-) | cytoplasm | 2.7.1.107 | DGKA or DGKB or DGKD or DGKE or DGKG or DGKH or DGKI or DGKQ or DGKZ | -
RE3301C: RE3301 | H2O + phosphatidyl-L-serine(1-) <=> H+ + phosphatidate(2-) + L-serine | cytoplasm | 3.1.4.4 | PLD2 | 11182251
PSSA1_hs: Phosphatidylserine synthase homo sapiens | L-serine + phosphatidylcholine <=> choline + phosphatidyl-L-serine(1-) | cytoplasm | 2.7.8.8 | PTDSS1 | -
CHAT: Choline O-acetyltransferase | acetyl-CoA(4-) + choline <=> coenzyme A(4-) + acetylcholine | cytoplasm | 2.3.1.6 | CHAT | 10861222
LPASE: lysophospholipase | H2O + 1-lysophosphatidylcholine => H+ + fatty acid anion + choline alfoscerate | cytoplasm | - | LGALS13 or CLC or PLA2G4A | 9430701
GPDDA1: Glycerophosphodiester phosphodiesterase (Glycerophosphocholine) | H2O + choline alfoscerate => H+ + choline + sn-glycerol 3-phosphate(2-) | cytoplasm | 3.1.4.46 | - | -
G3PD1: glycerol-3-phosphate dehydrogenase (NAD) | NAD(1-) + sn-glycerol 3-phosphate(2-) <=> H+ + NADH(2-) + glycerone phosphate(2-) | cytoplasm | 1.1.1.94 | GPD1 | 11385633, 7772607
PGPPT: phosphatidyl-CMP: glycerophosphate phosphatidyltransferase | CDP-diacylglycerol(2-) + sn-glycerol 3-phosphate(2-) + 2 H+ => CMP(2-) + phosphatidylglycerol phosphate | cytoplasm | 2.7.8.11 | PGS1 | 10799718
PGPP_hs: Phosphatidylglycerol phosphate phosphatase (homo sapiens) | H2O + phosphatidylglycerol phosphate => phosphate + phosphatidylglycerol(1-) + 3 H+ | cytoplasm | 3.1.3.27 | PTPMT1 | 10799718
CLS_hs: cardiolipin synthase (homo sapiens) | CDP-diacylglycerol(2-) + phosphatidylglycerol(1-) + H+ => CMP(2-) + cardiolipin | cytoplasm | - | CRLS1 | 10799718
PI4P5K: phosphatidylinositol 4-phosphate 5-kinase | ATP(4-) + 1-phosphatidyl-1D-myo-inositol 4-phosphate(3-) + 4 H+ => ADP(3-) + 1-phosphatidyl-1D-myo-inositol 4,5-bisphosphate | cytoplasm | 2.7.1.68 | PIKFYVE or PIKFYVE or PIP5K1A or PIP5K1C or PIP5K1B or PIKFYVE | 164238, 7852364, 8841185, 8955136
PSDm_hs: Phosphatidylserine decarboxylase | H+ + phosphatidyl-L-serine(1-) => CO2 + phosphatidylethanolamine | mitochondrion | 4.1.1.65 | PISD | 15052331, 9370338

Genes: CDIPT, CHAT, CRLS1, DGKA, DGKB, DGKD, DGKE, DGKG, DGKH, DGKI, DGKQ, DGKZ, GPD1, LGALS13, CLC, PLA2G4A, PTPMT1, PGS1, PIKFYVE, PIP5K1A, PIP5K1C, PIP5K1B, PISD, PTDSS1, PLD2